Biotin metabolism in Pedobacter saltans (strain ATCC 51119 / DSM 12145 / JCM 21818 / LMG 10337 / NBRC 100064 / NCIMB 13643)
Subsystem of Path2Models BMID000000140509, a genome-scale metabolic model of Pedobacter saltans (strain ATCC 51119 / DSM 12145 / JCM 21818 / LMG 10337 / NBRC 100064 / NCIMB 13643). It holds 14 reactions and 14 genes.
The model assigns no subsystems; reactions are grouped by the KEGG pathway of their KEGG reaction, so a group may be only a fragment of its pathway. Arrows are two-way because the pipeline did not curate directions.

reaction | equation | compartment | EC | gene rule | PMID
Biotinyl-5'-AMP:apo-[carboxylase] ligase (AMP-forming) | H(+) + AMP + Holo-[carboxylase] <-> biotinyl-5'-AMP + Apo-[carboxylase] | intracellular | 6.3.4.10, 6.3.4.11, 6.3.4.15, 6.3.4.9 | Pedsa_3002 | -
biotin:CoA ligase (AMP-forming) | H(+) + ATP + biotin <-> diphosphate(3-) + biotinyl-5'-AMP | intracellular | 6.2.1.11, 6.3.4.10, 6.3.4.11, 6.3.4.15, 6.3.4.9 | Pedsa_3002 | -
6-Carboxyhyxanoate:CoA ligase (AMP-forming) | diphosphate(3-) + AMP + pimeloyl-CoA(5-) <-> CoA + pimelate(2-) + ATP | intracellular | 6.2.1.14 | MetaCyc_GHB2_3399_MONOMER | -
dethiobiotin:sulfur sulfurtransferase | 2 H(+) + dethiobiotin(1-) + 2 S-adenosyl-L-methionine + 2 e(-) + a sulfur acceptor <-> biotin + 2 5'-deoxyadenosine + 2 L-methionine zwitterion | intracellular | 2.8.1.6 | Pedsa_3335 | -
7,8-Diaminononanoate:carbon-dioxide cyclo-ligase | 3 H(+) + dethiobiotin(1-) + ADP + phosphate <-> 7,8-diaminononanoate cation + CO(2) + ATP | intracellular | 6.3.3.3 | Pedsa_3336 or MetaCyc_GHB2_3398_MONOMER | -
6-Carboxyhexanoyl-CoA:L-alanine C-carboxyhexanoyltransferase (decarboxylating) | H(+) + L-alanine zwitterion + pimeloyl-CoA(5-) <-> 8-amino-7-oxononanoic acid zwitterion + CoA + CO(2) | intracellular | 2.3.1.47 | Pedsa_3337 or MetaCyc_GHB2_3399_MONOMER | -
S-Adenosyl-L-methionine:8-amino-7-oxononanoate aminotransferase | 8-amino-7-oxononanoic acid zwitterion + S-adenosyl-L-methionine <-> 7,8-diaminononanoate cation + S-adenosyl-4-methylthio-2-oxobutanoate | intracellular | 2.6.1.62 | Pedsa_3334 or MetaCyc_GHB2_3396_MONOMER | -
RXN-11484.c | 8-amino-7-oxononanoic acid zwitterion + CO(2) + holo-[acyl-carrier protein] <-> Pimelyl-[acyl-carrier protein] + L-alanine zwitterion | intracellular | 2.3.1.47 | Pedsa_3337 | -
glutaryl-[acp]-methyl-ester:malonyl-[acyl-carrier protein] C-acyltransferase (decarboxylating) | CO(2) + holo-[acyl-carrier protein] + 3-Ketopimeloyl-[acp] methyl ester <-> carboxyacetyl-[acyl-carrier protein] + Glutaryl-[acp] methyl ester | intracellular | 2.3.1.179, 2.3.1.41 | Pedsa_2756 or Pedsa_3506 | -
glutaryl-[acp]-methyl-ester:NADP+ oxidoreductase | H(+) + NADPH + Enoylglutaryl-[acp] methyl ester <-> NADP(+) + Glutaryl-[acp] methyl ester | intracellular | 1.3.1.10 | Pedsa_0667 | -
3-hydroxyglutaryl-[acp]-methyl-ester:NADP+ oxidoreductase | H(+) + NADPH + 3-Ketoglutaryl-[acp] methyl ester <-> NADP(+) + 3-Hydroxyglutaryl-[acp] methyl ester | intracellular | 1.1.1.100 | Pedsa_1191 or Pedsa_2479 or Pedsa_2676 | -
3-hydroxypimeloyl-[acp]-methyl-ester:NADP+ oxidoreductase | H(+) + NADPH + 3-Ketopimeloyl-[acp] methyl ester <-> NADP(+) + 3-Hydroxypimeloyl-[acp] methyl ester | intracellular | 1.1.1.100 | Pedsa_1191 or Pedsa_2479 or Pedsa_2676 | -
pimelyl-[acyl-carrier protein]-methyl-ester:NADP+ oxidoreductase | H(+) + NADPH + Enoylpimeloyl-[acp] methyl ester <-> Pimelyl-[acyl-carrier protein] methyl ester + NADP(+) | intracellular | 1.3.1.10 | Pedsa_0667 | -
malonyl-[acyl-carrier protein]-methyl-ester:malonyl-[acyl-carrier protein] C-acyltransferase | CO(2) + holo-[acyl-carrier protein] + 3-Ketoglutaryl-[acp] methyl ester <-> carboxyacetyl-[acyl-carrier protein] + Malonyl-[acp] methyl ester | intracellular | 2.3.1.179, 2.3.1.41 | Pedsa_2756 or Pedsa_3506 | -